Cell Envelope Biosynthesis in an organism or community that the file does not name
Subsystem of iEcun (maureencarey/paradigm), a genome-scale metabolic model of an organism or community that the file does not name. It holds 17 reactions.
The model file names no subsystems; reactions are grouped by the subsystem or pathway that their identifiers have in BiGG, VMH, KEGG or MetaCyc, so a group may be only a fragment of its pathway.

1. Glucosamine-1-phosphate N-acetyltransferase, EC 2.3.1.157, 2.3.1.4
   Acetyl-CoA + D-Glucosamine 1-phosphate -> N-Acetyl-D-glucosamine 1-phosphate + CoA + H+  (cytoplasm)

2. UDP-N-acetylglucosamine diphosphorylase, EC 2.7.7.23
   N-Acetyl-D-glucosamine 1-phosphate + H+ + UTP -> Diphosphate + UDP-N-acetyl-D-glucosamine  (cytoplasm)

3. Mannose-1-phosphate guanylyltransferase (GDP), EC 2.7.7.22
   GDP + H+ + D-Mannose 1-phosphate -> GDP-D-mannose + Phosphate  (cytoplasm)

4. UTP-glucose-1-phosphate uridylyltransferase (irreversible), EC 2.7.7.9, 2.7.7.64
   D-Glucose 1-phosphate + H+ + UTP -> Diphosphate + UDPglucose  (cytoplasm)

5. Alpha-D-glucose cytidylyltransferase, EC 2.7.7.33
   CTP + D-Glucose 1-phosphate + H+ -> CDP-glucose + Diphosphate  (cytoplasm)

6. Phosphoglucosamine mutase, EC 5.4.2.10
   D-Glucosamine 1-phosphate -> D-Glucosamine 6-phosphate  (cytoplasm)

7. Glutamine-fructose-6-phosphate transaminase, EC 2.6.1.16
   D-Fructose 6-phosphate + L-Glutamine -> D-Glucosamine 6-phosphate + L-Glutamate  (cytoplasm)

8. Fatty-acid-CoA ligase (dodecanoate transport via vectoral Co-A coupling)
   ATP [cytoplasm] + CoA [cytoplasm] + Dodecanoate (n-C12:0) [extracellular] + H+ [extracellular] -> AMP [cytoplasm] + Dodecanoyl-CoA (n-C12:0CoA) [cytoplasm] + H+ [cytoplasm] + Diphosphate [cytoplasm]

9. Fatty-acid-CoA ligase (octanoate transport via vectoral Co-A coupling)
   ATP [cytoplasm] + CoA [cytoplasm] + H+ [extracellular] + Octanoate (n-C8:0) [extracellular] -> AMP [cytoplasm] + H+ [cytoplasm] + Octanoyl-CoA (n-C8:0CoA) [cytoplasm] + Diphosphate [cytoplasm]

10. Fatty-acid-CoA ligase (tetradecanoate transport via vectoral Co-A coupling)
   ATP [cytoplasm] + CoA [cytoplasm] + H+ [extracellular] + Tetradecanoate (n-C14:0) [extracellular] -> AMP [cytoplasm] + H+ [cytoplasm] + Diphosphate [cytoplasm] + Tetradecanoyl-CoA (n-C14:0CoA) [cytoplasm]

11. Fatty-acid-CoA ligase (tetradecenoate transport via vectoral Co-A coupling)
   ATP [cytoplasm] + CoA [cytoplasm] + H+ [extracellular] + Tetradecenoate (n-C14:1) [extracellular] -> AMP [cytoplasm] + H+ [cytoplasm] + Diphosphate [cytoplasm] + Tetradecenoyl-CoA (n-C14:1CoA) [cytoplasm]

12. Fatty-acid-CoA ligase (hexadecanoate transport via vectoral Co-A coupling)
   ATP [cytoplasm] + CoA [cytoplasm] + H+ [extracellular] + Hexadecanoate (n-C16:0) [extracellular] -> AMP [cytoplasm] + H+ [cytoplasm] + Palmitoyl-CoA (n-C16:0CoA) [cytoplasm] + Diphosphate [cytoplasm]

13. Fatty-acid-CoA ligase (octadecenoate transport via vectoral Co-A coupling)
   ATP [cytoplasm] + CoA [cytoplasm] + H+ [extracellular] + Octadecenoate (n-C18:1) [extracellular] -> AMP [cytoplasm] + H+ [cytoplasm] + Octadecenoyl-CoA (n-C18:1CoA) [cytoplasm] + Diphosphate [cytoplasm]

14. Fatty-acid-CoA ligase (hexanoate transport via vectoral Co-A coupling)
   ATP [cytoplasm] + CoA [cytoplasm] + H+ [extracellular] + Hexanoate (n-C6:0) [extracellular] -> AMP [cytoplasm] + H+ [cytoplasm] + Hexanoyl-CoA (n-C6:0CoA) [cytoplasm] + Diphosphate [cytoplasm]

15. Fatty-acid-CoA ligase (decanoate transport via vectoral Co-A coupling)
   ATP [cytoplasm] + CoA [cytoplasm] + Decanoate (n-C10:0) [extracellular] + H+ [extracellular] -> AMP [cytoplasm] + Decanoyl-CoA (n-C10:0CoA) [cytoplasm] + H+ [cytoplasm] + Diphosphate [cytoplasm]

16. Fatty-acid-CoA ligase (hexadecenoate transport via vectoral Co-A coupling)
   ATP [cytoplasm] + CoA [cytoplasm] + H+ [extracellular] + Hexadecenoate (n-C16:1) [extracellular] -> AMP [cytoplasm] + H+ [cytoplasm] + Hexadecenoyl-CoA (n-C16:1CoA) [cytoplasm] + Diphosphate [cytoplasm]

17. Fatty-acid-CoA ligase (octadecanoate transport via vectoral Co-A coupling)
   ATP [cytoplasm] + CoA [cytoplasm] + H+ [extracellular] + Octadecanoate (n-C18:0) [extracellular] -> AMP [cytoplasm] + H+ [cytoplasm] + Diphosphate [cytoplasm] + Stearoyl-CoA (n-C18:0CoA) [cytoplasm]